A KEGG organism pathway
Organism: Cronobacter muytjensii (Prokaryotes > Bacteria > Enterobacteria > Cronobacter) (part 1 of 3)
Derived from the reference map by orthology, which does not show that the pathway is active here.

## Reaction sequence 1
1) L-Glutamate <=> L-Glutamyl-tRNA(Glu). tRNA(Glu) + L-Glutamate + ATP <=> L-Glutamyl-tRNA(Glu) + Diphosphate + AMP (R05578, EC 6.1.1.17). Catalysed by glutamyl-tRNA synthetase: gltX (AFK63_04125).
2) L-Glutamyl-tRNA(Glu) <=> (S)-4-Amino-5-oxopentanoate. L-Glutamyl-tRNA(Glu) + NADPH + H+ <=> (S)-4-Amino-5-oxopentanoate + tRNA(Glu) + NADP+ (R04109, EC 1.2.1.70). Catalysed by glutamyl-tRNA reductase: hemA (AFK63_07220).
3) (S)-4-Amino-5-oxopentanoate <=> 5-Aminolevulinate. 5-Aminolevulinate <=> (S)-4-Amino-5-oxopentanoate (R02272, EC 5.4.3.8). Catalysed by glutamate-1-semialdehyde 2,1-aminomutase: AFK63_14680.
4) 5-Aminolevulinate <=> Porphobilinogen. 2 5-Aminolevulinate <=> Porphobilinogen + 2 H2O (R00036, EC 4.2.1.24). Catalysed by porphobilinogen synthase: AFK63_13910.
5) Porphobilinogen <=> Hydroxymethylbilane. 4 Porphobilinogen + H2O <=> Hydroxymethylbilane + 4 Ammonia (R00084, EC 2.5.1.61). Catalysed by hydroxymethylbilane synthase: hemC (AFK63_17275).
6) Hydroxymethylbilane <=> Uroporphyrinogen III. Hydroxymethylbilane <=> Uroporphyrinogen III + H2O (R03165, EC 4.2.1.75). Catalysed by uroporphyrinogen-III synthase: hemD (AFK63_17280).
7) Uroporphyrinogen III <=> Coproporphyrinogen III. Uroporphyrinogen III <=> Coproporphyrinogen III + 4 CO2 (R03197, EC 4.1.1.37). Catalysed by uroporphyrinogen decarboxylase: hemE (AFK63_16890).
8) Coproporphyrinogen III <=> Protoporphyrinogen IX. Coproporphyrinogen III + Oxygen <=> Protoporphyrinogen IX + 2 CO2 + 2 H2O (R03220, EC 1.3.3.3). Catalysed by coproporphyrinogen III oxidase: AFK63_03995. Alternatively: Coproporphyrinogen III + 2 S-Adenosyl-L-methionine <=> Protoporphyrinogen IX + 2 CO2 + 2 L-Methionine + 2 5'-Deoxyadenosine (R06895, EC 1.3.98.3). Catalysed by oxygen-independent coproporphyrinogen III oxidase: AFK63_18695.
9) Protoporphyrinogen IX <=> Protoporphyrin. Protoporphyrinogen IX + 3 Quinone <=> Protoporphyrin + 3 Hydroquinone (R09489, EC 1.3.5.3). Catalysed by menaquinone-dependent protoporphyrinogen oxidase: hemG (AFK63_17055).
10) Protoporphyrin <=> Heme. Protoporphyrin + Fe2+ <=> Heme + 2 H+ (R00310, EC 4.98.1.1). Catalysed by protoporphyrin/coproporphyrin ferrochelatase: AFK63_13285.

## Reaction sequence 2
1) Pyruvate <=> (S)-2-Acetolactate. (S)-2-Acetolactate + CO2 <=> 2 Pyruvate (R00226, EC 2.2.1.6). Catalysed by acetolactate synthase I/II/III large subunit: AFK63_04225, AFK63_15050, AFK63_17445; acetolactate synthase I/III small subunit: ilvH (AFK63_15045); acetolactate synthase II small subunit: ilvM (AFK63_17440).
2) (S)-2-Acetolactate <=> 3-Hydroxy-3-methyl-2-oxobutanoic acid (R05071, EC 1.1.1.86). Catalysed by ketol-acid reductoisomerase: AFK63_17415.
3) 3-Hydroxy-3-methyl-2-oxobutanoic acid <=> (R)-2,3-Dihydroxy-3-methylbutanoate. (R)-2,3-Dihydroxy-3-methylbutanoate + NADP+ <=> 3-Hydroxy-3-methyl-2-oxobutanoic acid + NADPH + H+ (R04440, EC 1.1.1.86). Catalysed by ketol-acid reductoisomerase: AFK63_17415.
  Alternative to steps 2-3: (S)-2-Acetolactate => (R)-2,3-Dihydroxy-3-methylbutanoate. (R)-2,3-Dihydroxy-3-methylbutanoate + NADP+ <=> (S)-2-Acetolactate + NADPH + H+ (R04439, EC 1.1.1.86). Catalysed by ketol-acid reductoisomerase: AFK63_17415.
4) (R)-2,3-Dihydroxy-3-methylbutanoate <=> 3-Methyl-2-oxobutanoic acid. (R)-2,3-Dihydroxy-3-methylbutanoate <=> 3-Methyl-2-oxobutanoic acid + H2O (R04441, EC 4.2.1.9). Catalysed by dihydroxy-acid dehydratase: AFK63_17430.
5) 3-Methyl-2-oxobutanoic acid <=> L-Valine. L-Valine + 2-Oxoglutarate <=> 3-Methyl-2-oxobutanoic acid + L-Glutamate (R01214, EC 2.6.1.42). Catalysed by branched-chain amino acid aminotransferase: AFK63_17435.
6) New starting compound: 2-Oxobutanoate <=> (S)-2-Aceto-2-hydroxybutanoate. Pyruvate + 2-Oxobutanoate <=> (S)-2-Aceto-2-hydroxybutanoate + CO2 (R08648, EC 2.2.1.6). Catalysed by acetolactate synthase I/II/III large subunit: AFK63_04225, AFK63_15050, AFK63_17445; acetolactate synthase I/III small subunit: ilvH; acetolactate synthase II small subunit: ilvM.
7) (S)-2-Aceto-2-hydroxybutanoate <=> (R)-3-Hydroxy-3-methyl-2-oxopentanoate (R05069, EC 1.1.1.86). Catalysed by ketol-acid reductoisomerase: AFK63_17415.
8) (R)-3-Hydroxy-3-methyl-2-oxopentanoate <=> (R)-2,3-Dihydroxy-3-methylpentanoate. (R)-2,3-Dihydroxy-3-methylpentanoate + NADP+ <=> (R)-3-Hydroxy-3-methyl-2-oxopentanoate + NADPH + H+ (R05068, EC 1.1.1.86). Catalysed by ketol-acid reductoisomerase: AFK63_17415.
9) (R)-2,3-Dihydroxy-3-methylpentanoate <=> (S)-3-Methyl-2-oxopentanoic acid. (R)-2,3-Dihydroxy-3-methylpentanoate <=> (S)-3-Methyl-2-oxopentanoic acid + H2O (R05070, EC 4.2.1.9). Catalysed by dihydroxy-acid dehydratase: AFK63_17430.
10) (S)-3-Methyl-2-oxopentanoic acid <=> L-Isoleucine. L-Isoleucine + 2-Oxoglutarate <=> (S)-3-Methyl-2-oxopentanoic acid + L-Glutamate (R02199, EC 2.6.1.42). Catalysed by branched-chain amino acid aminotransferase: AFK63_17435.

## Reaction sequence 3
1) 5-Phospho-alpha-D-ribose 1-diphosphate <=> 1-(5-Phospho-D-ribosyl)-ATP. 1-(5-Phospho-D-ribosyl)-ATP + Diphosphate <=> ATP + 5-Phospho-alpha-D-ribose 1-diphosphate (R01071, EC 2.4.2.17). Catalysed by ATP phosphoribosyltransferase: hisG (AFK63_05560).
2) 1-(5-Phospho-D-ribosyl)-ATP <=> Phosphoribosyl-AMP. 1-(5-Phospho-D-ribosyl)-ATP + H2O <=> Phosphoribosyl-AMP + Diphosphate (R04035, EC 3.6.1.31). Catalysed by phosphoribosyl-AMP cyclohydrolase / phosphoribosyl-ATP pyrophosphohydrolase: AFK63_05525.
3) Phosphoribosyl-AMP <=> 5-(5-Phospho-D-ribosylaminoformimino)-1-(5-phosphoribosyl)-imidazole-4-carboxamide. Phosphoribosyl-AMP + H2O <=> 5-(5-Phospho-D-ribosylaminoformimino)-1-(5-phosphoribosyl)-imidazole-4-carboxamide (R04037, EC 3.5.4.19). Catalysed by phosphoribosyl-AMP cyclohydrolase / phosphoribosyl-ATP pyrophosphohydrolase: AFK63_05525.
4) 5-(5-Phospho-D-ribosylaminoformimino)-1-(5-phosphoribosyl)-imidazole-4-carboxamide <=> N-(5'-Phospho-D-1'-ribulosylformimino)-5-amino-1-(5''-phospho-D-ribosyl)-4-imidazolecarboxamide (R04640, EC 5.3.1.16). Catalysed by phosphoribosylformimino-5-aminoimidazole carboxamide ribotide isomerase: AFK63_05535.
5) N-(5'-Phospho-D-1'-ribulosylformimino)-5-amino-1-(5''-phospho-D-ribosyl)-4-imidazolecarboxamide <=> D-erythro-1-(Imidazol-4-yl)glycerol 3-phosphate. N-(5'-Phospho-D-1'-ribulosylformimino)-5-amino-1-(5''-phospho-D-ribosyl)-4-imidazolecarboxamide + L-Glutamine <=> D-erythro-1-(Imidazol-4-yl)glycerol 3-phosphate + 1-(5'-Phosphoribosyl)-5-amino-4-imidazolecarboxamide + L-Glutamate (R04558, EC 4.3.2.10). Catalysed by imidazole glycerol-phosphate synthase subunit HisF: AFK63_05530; imidazole glycerol-phosphate synthase subunit HisH: hisH (AFK63_05540).
6) D-erythro-1-(Imidazol-4-yl)glycerol 3-phosphate <=> 3-(Imidazol-4-yl)-2-oxopropyl phosphate. D-erythro-1-(Imidazol-4-yl)glycerol 3-phosphate <=> 3-(Imidazol-4-yl)-2-oxopropyl phosphate + H2O (R03457, EC 4.2.1.19). Catalysed by imidazoleglycerol-phosphate dehydratase / histidinol-phosphatase: AFK63_05545.
7) 3-(Imidazol-4-yl)-2-oxopropyl phosphate <=> L-Histidinol phosphate. L-Histidinol phosphate + 2-Oxoglutarate <=> 3-(Imidazol-4-yl)-2-oxopropyl phosphate + L-Glutamate (R03243, EC 2.6.1.9). Catalysed by histidinol-phosphate aminotransferase: AFK63_05550.
8) L-Histidinol phosphate <=> L-Histidinol. L-Histidinol phosphate + H2O <=> L-Histidinol + Orthophosphate (R03013, EC 3.1.3.15). Catalysed by imidazoleglycerol-phosphate dehydratase / histidinol-phosphatase: AFK63_05545.
9) L-Histidinol <=> L-Histidinal. L-Histidinol + NAD+ <=> L-Histidinal + NADH + H+ (R03012, EC 1.1.1.23). Catalysed by histidinol dehydrogenase: hisD (AFK63_05555).
10) L-Histidinal <=> L-Histidine. L-Histidinal + H2O + NAD+ <=> L-Histidine + NADH + H+ (R01163, EC 1.1.1.23). Catalysed by histidinol dehydrogenase: hisD.

## Reaction sequence 4
1) GTP <=> 2,5-Diamino-6-(5-phospho-D-ribosylamino)pyrimidin-4(3H)-one. GTP + 4 H2O <=> Formate + 2,5-Diamino-6-(5-phospho-D-ribosylamino)pyrimidin-4(3H)-one + 2 Orthophosphate (R00425, EC 3.5.4.25). Catalysed by GTP cyclohydrolase II: ribA (AFK63_07605).
2) 2,5-Diamino-6-(5-phospho-D-ribosylamino)pyrimidin-4(3H)-one <=> 5-Amino-6-(5'-phosphoribosylamino)uracil. 2,5-Diamino-6-(5-phospho-D-ribosylamino)pyrimidin-4(3H)-one + H2O <=> 5-Amino-6-(5'-phosphoribosylamino)uracil + Ammonia (R03459, EC 3.5.4.26). Catalysed by diaminohydroxyphosphoribosylaminopyrimidine deaminase / 5-amino-6-(5-phosphoribosylamino)uracil reductase: ribD (AFK63_13690).
3) 5-Amino-6-(5'-phosphoribosylamino)uracil <=> 5-Amino-6-(5'-phospho-D-ribitylamino)uracil. 5-Amino-6-(5'-phospho-D-ribitylamino)uracil + NADP+ <=> 5-Amino-6-(5'-phosphoribosylamino)uracil + NADPH + H+ (R03458, EC 1.1.1.193). Catalysed by diaminohydroxyphosphoribosylaminopyrimidine deaminase / 5-amino-6-(5-phosphoribosylamino)uracil reductase: ribD.
4) 5-Amino-6-(5'-phospho-D-ribitylamino)uracil <=> 5-Amino-6-(1-D-ribitylamino)uracil. 5-Amino-6-(5'-phospho-D-ribitylamino)uracil + H2O <=> 5-Amino-6-(1-D-ribitylamino)uracil + Orthophosphate (R07280, EC 3.1.3.104). Catalysed by FMN hydrolase / 5-amino-6-(5-phospho-D-ribitylamino)uracil phosphatase: AFK63_11950; FMN hydrolase / 5-amino-6-(5-phospho-D-ribitylamino)uracil phosphatase: AFK63_17240.
5) New starting compound: D-Ribulose 5-phosphate <=> L-3,4-Dihydroxybutan-2-one 4-phosphate. D-Ribulose 5-phosphate <=> L-3,4-Dihydroxybutan-2-one 4-phosphate + Formate (R07281, EC 4.1.99.12). Catalysed by 3,4-dihydroxy 2-butanone 4-phosphate synthase: ribB (AFK63_01985).
6) 5-Amino-6-(1-D-ribitylamino)uracil + L-3,4-Dihydroxybutan-2-one 4-phosphate <=> 6,7-Dimethyl-8-(D-ribityl)lumazine. 5-Amino-6-(1-D-ribitylamino)uracil + L-3,4-Dihydroxybutan-2-one 4-phosphate <=> 6,7-Dimethyl-8-(D-ribityl)lumazine + 2 H2O + Orthophosphate (R04457, EC 2.5.1.78). Catalysed by 6,7-dimethyl-8-ribityllumazine synthase: ribH (AFK63_13685).
7) 6,7-Dimethyl-8-(D-ribityl)lumazine <=> Riboflavin. 2 6,7-Dimethyl-8-(D-ribityl)lumazine <=> Riboflavin + 5-Amino-6-(1-D-ribitylamino)uracil (R00066, EC 2.5.1.9). Catalysed by riboflavin synthase: AFK63_09630.
8) Riboflavin <=> FMN. ATP + Riboflavin <=> ADP + FMN (R00549, EC 2.7.1.26). Catalysed by riboflavin kinase / FMN adenylyltransferase: AFK63_15260.
9) FMN <=> FAD. ATP + FMN <=> Diphosphate + FAD (R00161, EC 2.7.7.2). Catalysed by riboflavin kinase / FMN adenylyltransferase: AFK63_15260.

## Reaction sequence 5
1) Chorismate <=> Isochorismate (R01717, EC 5.4.4.2). Catalysed by isochorismate synthase: AFK63_03910; menaquinone-specific isochorismate synthase: AFK63_04690.
2) Isochorismate <=> 2-Succinyl-5-enolpyruvyl-6-hydroxy-3-cyclohexene-1-carboxylate. Isochorismate + 2-Oxoglutarate <=> 2-Succinyl-5-enolpyruvyl-6-hydroxy-3-cyclohexene-1-carboxylate + CO2 (R08165, EC 2.2.1.9). Catalysed by 2-succinyl-5-enolpyruvyl-6-hydroxy-3-cyclohexene-1-carboxylate synthase: AFK63_04695.
3) 2-Succinyl-5-enolpyruvyl-6-hydroxy-3-cyclohexene-1-carboxylate <=> (1R,6R)-6-Hydroxy-2-succinylcyclohexa-2,4-diene-1-carboxylate. 2-Succinyl-5-enolpyruvyl-6-hydroxy-3-cyclohexene-1-carboxylate <=> (1R,6R)-6-Hydroxy-2-succinylcyclohexa-2,4-diene-1-carboxylate + Pyruvate (R08166, EC 4.2.99.20). Catalysed by 2-succinyl-6-hydroxy-2,4-cyclohexadiene-1-carboxylate synthase: AFK63_04700.
4) (1R,6R)-6-Hydroxy-2-succinylcyclohexa-2,4-diene-1-carboxylate <=> 2-Succinylbenzoate. 2-Succinylbenzoate + H2O <=> (1R,6R)-6-Hydroxy-2-succinylcyclohexa-2,4-diene-1-carboxylate (R04031, EC 4.2.1.113). Catalysed by o-succinylbenzoate synthase: AFK63_04710.
5) 2-Succinylbenzoate <=> 2-Succinylbenzoyl-CoA. ATP + 2-Succinylbenzoate + CoA <=> AMP + Diphosphate + 2-Succinylbenzoyl-CoA (R04030, EC 6.2.1.26). Catalysed by o-succinylbenzoate---CoA ligase: AFK63_04715.
6) 2-Succinylbenzoyl-CoA <=> 1,4-Dihydroxy-2-naphthoyl-CoA. 2-Succinylbenzoyl-CoA <=> 1,4-Dihydroxy-2-naphthoyl-CoA + H2O (R07263, EC 4.1.3.36). Catalysed by naphthoate synthase: AFK63_04705.
7) 1,4-Dihydroxy-2-naphthoyl-CoA <=> 1,4-Dihydroxy-2-naphthoate. 1,4-Dihydroxy-2-naphthoyl-CoA + H2O <=> 1,4-Dihydroxy-2-naphthoate + CoA (R07262, EC 3.1.2.28). Catalysed by 1,4-dihydroxy-2-naphthoyl-CoA hydrolase: AFK63_09945.
8) 1,4-Dihydroxy-2-naphthoate + all-trans-Polyprenyl diphosphate <=> Demethylmenaquinol. all-trans-Polyprenyl diphosphate + 1,4-Dihydroxy-2-naphthoate <=> Demethylmenaquinol + Diphosphate + CO2 (R10757, EC 2.5.1.74). Catalysed by 1,4-dihydroxy-2-naphthoate polyprenyltransferase: AFK63_17640.
9) Demethylmenaquinol <=> Menaquinol. Demethylmenaquinol + S-Adenosyl-L-methionine <=> Menaquinol + S-Adenosyl-L-homocysteine (R09736, EC 2.1.1.163). Catalysed by demethylmenaquinone methyltransferase / 2-methoxy-6-polyprenyl-1,4-benzoquinol methylase: ubiE (AFK63_17140).

## Reaction sequence 6
1) Chorismate <=> 4-Hydroxybenzoate. 4-Hydroxybenzoate + Pyruvate <=> Chorismate (R01302, EC 4.1.3.40). Catalysed by chorismate lyase: ubiC (AFK63_00765).
2) 4-Hydroxybenzoate + all-trans-Polyprenyl diphosphate <=> 4-Hydroxy-3-polyprenylbenzoate. all-trans-Polyprenyl diphosphate + 4-Hydroxybenzoate <=> 4-Hydroxy-3-polyprenylbenzoate + Diphosphate (R05000, EC 2.5.1.39). Catalysed by 4-hydroxybenzoate polyprenyltransferase: ubiA (AFK63_00770).
3) 4-Hydroxy-3-polyprenylbenzoate <=> 2-Polyprenylphenol. 2-Polyprenylphenol + CO2 <=> 4-Hydroxy-3-polyprenylbenzoate (R04985, EC 4.1.1.98). Catalysed by 4-hydroxy-3-polyprenylbenzoate decarboxylase: AFK63_17095; flavin prenyltransferase: AFK63_02875, AFK63_04485.
4) 2-Polyprenylphenol <=> 2-Polyprenyl-6-hydroxyphenol. 2-Polyprenylphenol + NADPH + H+ + Oxygen <=> 2-Polyprenyl-6-hydroxyphenol + NADP+ + H2O (R08768, EC 1.14.13.240). Catalysed by 2-polyprenylphenol 6-hydroxylase: AFK63_02295.
5) 2-Polyprenyl-6-hydroxyphenol <=> 2-Polyprenyl-6-methoxyphenol. 2-Polyprenyl-6-hydroxyphenol + S-Adenosyl-L-methionine <=> 2-Polyprenyl-6-methoxyphenol + S-Adenosyl-L-homocysteine (R08769, EC 2.1.1.222). Catalysed by 2-polyprenyl-6-hydroxyphenyl methylase / 3-demethylubiquinone-9 3-methyltransferase: AFK63_04785.
6) 2-Polyprenyl-6-methoxyphenol <=> 2-Methoxy-6-all-trans-polyprenyl-1,4-benzoquinol. 2-Polyprenyl-6-methoxyphenol + Oxygen <=> 2-Methoxy-6-all-trans-polyprenyl-1,4-benzoquinol + H2O (R12658, EC 1.14.13.-). Catalysed by 2-octaprenyl-6-methoxyphenol hydroxylase: AFK63_02290.
7) 2-Methoxy-6-all-trans-polyprenyl-1,4-benzoquinol <=> 5-Methoxy-2-methyl-3-(all-trans-polyprenyl)benzene-1,4-diol. S-Adenosyl-L-methionine + 2-Methoxy-6-all-trans-polyprenyl-1,4-benzoquinol <=> S-Adenosyl-L-homocysteine + 5-Methoxy-2-methyl-3-(all-trans-polyprenyl)benzene-1,4-diol (R09737, EC 2.1.1.201). Catalysed by demethylmenaquinone methyltransferase / 2-methoxy-6-polyprenyl-1,4-benzoquinol methylase: ubiE.
8) 5-Methoxy-2-methyl-3-(all-trans-polyprenyl)benzene-1,4-diol <=> 3-Demethylubiquinol. 5-Methoxy-2-methyl-3-(all-trans-polyprenyl)benzene-1,4-diol + Reduced acceptor + Oxygen <=> 3-Demethylubiquinol + Acceptor + H2O (R12067, EC 1.14.99.60). Catalysed by 3-demethoxyubiquinol 3-hydroxylase: ubiF (AFK63_12785).
9) 3-Demethylubiquinol <=> Ubiquinol. S-Adenosyl-L-methionine + 3-Demethylubiquinol <=> S-Adenosyl-L-homocysteine + Ubiquinol (R12657, EC 2.1.1.64). Catalysed by 2-polyprenyl-6-hydroxyphenyl methylase / 3-demethylubiquinone-9 3-methyltransferase: AFK63_04785.

## Reaction sequence 7
1) D-Glyceraldehyde 3-phosphate + Pyruvate <=> 1-Deoxy-D-xylulose 5-phosphate. Pyruvate + D-Glyceraldehyde 3-phosphate <=> 1-Deoxy-D-xylulose 5-phosphate + CO2 (R05636, EC 2.2.1.7). Catalysed by 1-deoxy-D-xylulose-5-phosphate synthase: AFK63_13660.
2) 1-Deoxy-D-xylulose 5-phosphate <=> 2-C-Methyl-D-erythritol 4-phosphate. 2-C-Methyl-D-erythritol 4-phosphate + NADP+ <=> 1-Deoxy-D-xylulose 5-phosphate + NADPH + H+ (R05688, EC 1.1.1.267). Catalysed by 1-deoxy-D-xylulose-5-phosphate reductoisomerase: AFK63_14600.
3) 2-C-Methyl-D-erythritol 4-phosphate <=> 4-(Cytidine 5'-diphospho)-2-C-methyl-D-erythritol. 2-C-Methyl-D-erythritol 4-phosphate + CTP <=> 4-(Cytidine 5'-diphospho)-2-C-methyl-D-erythritol + Diphosphate (R05633, EC 2.7.7.60). Catalysed by 2-C-methyl-D-erythritol 4-phosphate cytidylyltransferase: AFK63_02820.
4) 4-(Cytidine 5'-diphospho)-2-C-methyl-D-erythritol <=> 2-Phospho-4-(cytidine 5'-diphospho)-2-C-methyl-D-erythritol. 4-(Cytidine 5'-diphospho)-2-C-methyl-D-erythritol + ATP <=> 2-Phospho-4-(cytidine 5'-diphospho)-2-C-methyl-D-erythritol + ADP (R05634, EC 2.7.1.148). Catalysed by 4-diphosphocytidyl-2-C-methyl-D-erythritol kinase: AFK63_07210.
5) 2-Phospho-4-(cytidine 5'-diphospho)-2-C-methyl-D-erythritol <=> 2-C-Methyl-D-erythritol 2,4-cyclodiphosphate. 2-Phospho-4-(cytidine 5'-diphospho)-2-C-methyl-D-erythritol <=> 2-C-Methyl-D-erythritol 2,4-cyclodiphosphate + CMP (R05637, EC 4.6.1.12). Catalysed by 2-C-methyl-D-erythritol 2,4-cyclodiphosphate synthase: ispF (AFK63_02825).
6) 2-C-Methyl-D-erythritol 2,4-cyclodiphosphate <=> 1-Hydroxy-2-methyl-2-butenyl 4-diphosphate. 2-C-Methyl-D-erythritol 2,4-cyclodiphosphate + 2 Reduced ferredoxin <=> 1-Hydroxy-2-methyl-2-butenyl 4-diphosphate + H2O + 2 Oxidized ferredoxin (R08689, EC 1.17.7.1). Catalysed by (E)-4-hydroxy-3-methylbut-2-enyl-diphosphate synthase: AFK63_03620. Alternatively: 1-Hydroxy-2-methyl-2-butenyl 4-diphosphate + H2O + Oxidized flavodoxin <=> 2-C-Methyl-D-erythritol 2,4-cyclodiphosphate + Reduced flavodoxin (R10859, EC 1.17.7.3). Catalysed by (E)-4-hydroxy-3-methylbut-2-enyl-diphosphate synthase: AFK63_03620.
7) 1-Hydroxy-2-methyl-2-butenyl 4-diphosphate <=> Isopentenyl diphosphate. 1-Hydroxy-2-methyl-2-butenyl 4-diphosphate + 2 Reduced ferredoxin + 2 H+ <=> Isopentenyl diphosphate + 2 Oxidized ferredoxin + H2O (R05884, EC 1.17.7.4). Catalysed by 4-hydroxy-3-methylbut-2-en-1-yl diphosphate reductase: ispH (AFK63_15240).
8) Isopentenyl diphosphate <=> Dimethylallyl diphosphate (R01123, EC 5.3.3.2). Catalysed by isopentenyl-diphosphate Delta-isomerase: AFK63_01885.

## Reaction sequence 8
1) L-Glutamyl-tRNA(Glu) <=> (S)-4-Amino-5-oxopentanoate. Reaction R04109 (hemA), as in step 2 of reaction sequence 1.
2) (S)-4-Amino-5-oxopentanoate <=> 5-Aminolevulinate. Reaction R02272 (AFK63_14680), as in step 3 of reaction sequence 1.
3) 5-Aminolevulinate <=> Porphobilinogen. Reaction R00036 (AFK63_13910), as in step 4 of reaction sequence 1.
4) Porphobilinogen <=> Hydroxymethylbilane. Reaction R00084 (hemC), as in step 5 of reaction sequence 1.
5) Hydroxymethylbilane <=> Uroporphyrinogen III. Reaction R03165 (hemD), as in step 6 of reaction sequence 1.
6) Uroporphyrinogen III <=> Precorrin 2. 2 S-Adenosyl-L-methionine + Uroporphyrinogen III <=> 2 S-Adenosyl-L-homocysteine + Precorrin 2 (R03194, EC 2.1.1.107). Catalysed by uroporphyrin-III C-methyltransferase / precorrin-2 dehydrogenase / sirohydrochlorin ferrochelatase: cysG (AFK63_00200), AFK63_02790; uroporphyrin-III C-methyltransferase: AFK63_17285.
7) Precorrin 2 <=> Sirohydrochlorin. Precorrin 2 + NAD+ <=> Sirohydrochlorin + NADH + H+ (R03947, EC 1.3.1.76). Catalysed by uroporphyrin-III C-methyltransferase / precorrin-2 dehydrogenase / sirohydrochlorin ferrochelatase: cysG, AFK63_02790.
8) Sirohydrochlorin <=> Siroheme. Siroheme + 2 H+ <=> Fe2+ + Sirohydrochlorin (R02864, EC 4.99.1.4). Catalysed by uroporphyrin-III C-methyltransferase / precorrin-2 dehydrogenase / sirohydrochlorin ferrochelatase: cysG, AFK63_02790.

## Reaction sequence 9
1) Chorismate <=> 4-Hydroxybenzoate. Reaction R01302 (ubiC), as in step 1 of reaction sequence 6.
2) 4-Hydroxybenzoate + all-trans-Polyprenyl diphosphate <=> 4-Hydroxy-3-polyprenylbenzoate. Reaction R05000 (ubiA), as in step 2 of reaction sequence 6.
3) 4-Hydroxy-3-polyprenylbenzoate <=> 2-Polyprenylphenol. Reaction R04985 (AFK63_17095, AFK63_02875, AFK63_04485), as in step 3 of reaction sequence 6.
4) 2-Polyprenylphenol <=> 2-Polyprenyl-6-hydroxyphenol. 2-Polyprenylphenol + Prephenate + Acceptor <=> 2-Polyprenyl-6-hydroxyphenol + Phenylpyruvate + CO2 + Reduced acceptor (R13439, EC 1.97.1.15). Catalysed by 2-(all-trans-polyprenyl)phenol 6-hydroxylase (prephenate) UbiU: AFK63_16290; 2-(all-trans-polyprenyl)phenol 6-hydroxylase (prephenate) UbiV: AFK63_16295.
5) 2-Polyprenyl-6-hydroxyphenol <=> 2-Polyprenyl-6-methoxyphenol. Reaction R08769 (AFK63_04785), as in step 5 of reaction sequence 6.
6) 2-Polyprenyl-6-methoxyphenol <=> 2-Methoxy-6-all-trans-polyprenyl-1,4-benzoquinol. 2-Polyprenyl-6-methoxyphenol + Prephenate + Acceptor <=> 2-Methoxy-6-all-trans-polyprenyl-1,4-benzoquinol + Phenylpyruvate + CO2 + Reduced acceptor (R13440, EC 1.97.1.15). Catalysed by 2-(all-trans-polyprenyl)phenol 6-hydroxylase (prephenate) UbiU: AFK63_16290; 2-(all-trans-polyprenyl)phenol 6-hydroxylase (prephenate) UbiV: AFK63_16295.
7) 2-Methoxy-6-all-trans-polyprenyl-1,4-benzoquinol <=> 5-Methoxy-2-methyl-3-(all-trans-polyprenyl)benzene-1,4-diol. Reaction R09737 (ubiE), as in step 7 of reaction sequence 6.
8) 5-Methoxy-2-methyl-3-(all-trans-polyprenyl)benzene-1,4-diol <=> 3-Demethylubiquinol. 5-Methoxy-2-methyl-3-(all-trans-polyprenyl)benzene-1,4-diol + Prephenate + Acceptor <=> 3-Demethylubiquinol + Phenylpyruvate + CO2 + Reduced acceptor (R13441, EC 1.97.1.15). Catalysed by 2-(all-trans-polyprenyl)phenol 6-hydroxylase (prephenate) UbiU: AFK63_16290; 2-(all-trans-polyprenyl)phenol 6-hydroxylase (prephenate) UbiV: AFK63_16295.
9) 3-Demethylubiquinol <=> Ubiquinol. Reaction R12657 (AFK63_04785), as in step 9 of reaction sequence 6.

## Reaction sequence 10
1) Phosphoenolpyruvate + D-Erythrose 4-phosphate <=> 2-Dehydro-3-deoxy-D-arabino-heptonate 7-phosphate. Phosphoenolpyruvate + D-Erythrose 4-phosphate + H2O <=> 2-Dehydro-3-deoxy-D-arabino-heptonate 7-phosphate + Orthophosphate (R01826, EC 2.5.1.54). Catalysed by 3-deoxy-7-phosphoheptulonate synthase: AFK63_03215, AFK63_09980, AFK63_12420.
2) 2-Dehydro-3-deoxy-D-arabino-heptonate 7-phosphate <=> 3-Dehydroquinate. 2-Dehydro-3-deoxy-D-arabino-heptonate 7-phosphate <=> 3-Dehydroquinate + Orthophosphate (R03083, EC 4.2.3.4). Catalysed by 3-dehydroquinate synthase: aroB (AFK63_00145).
3) 3-Dehydroquinate <=> 3-Dehydroshikimate. 3-Dehydroquinate <=> 3-Dehydroshikimate + H2O (R03084, EC 4.2.1.10). Catalysed by 3-dehydroquinate dehydratase II: AFK63_16740.
4) 3-Dehydroshikimate <=> Shikimate. Shikimate + NADP+ <=> 3-Dehydroshikimate + NADPH + H+ (R02413, EC 1.1.1.25). Catalysed by shikimate dehydrogenase: AFK63_00585.
5) Shikimate <=> Shikimate 3-phosphate. ATP + Shikimate <=> ADP + Shikimate 3-phosphate (R02412, EC 2.7.1.71). Catalysed by shikimate kinase: aroK (AFK63_00140), AFK63_13810.
6) Shikimate 3-phosphate <=> 5-O-(1-Carboxyvinyl)-3-phosphoshikimate. Phosphoenolpyruvate + Shikimate 3-phosphate <=> Orthophosphate + 5-O-(1-Carboxyvinyl)-3-phosphoshikimate (R03460, EC 2.5.1.19). Catalysed by 3-phosphoshikimate 1-carboxyvinyltransferase: AFK63_11645.
7) 5-O-(1-Carboxyvinyl)-3-phosphoshikimate <=> Chorismate. 5-O-(1-Carboxyvinyl)-3-phosphoshikimate <=> Chorismate + Orthophosphate (R01714, EC 4.2.3.5). Catalysed by chorismate synthase: AFK63_04395.

## Reaction sequence 11
1) Chorismate <=> Anthranilate. Chorismate + Ammonia <=> Anthranilate + Pyruvate + H2O (R00985, EC 4.1.3.27). Catalysed by anthranilate synthase component I: AFK63_07550; anthranilate synthase/phosphoribosyltransferase: AFK63_07545. Alternatively: Chorismate + L-Glutamine <=> Anthranilate + Pyruvate + L-Glutamate (R00986, EC 4.1.3.27). Catalysed by anthranilate synthase component I: AFK63_07550; anthranilate synthase/phosphoribosyltransferase: AFK63_07545.
2) Anthranilate <=> N-(5-Phospho-D-ribosyl)anthranilate. N-(5-Phospho-D-ribosyl)anthranilate + Diphosphate <=> Anthranilate + 5-Phospho-alpha-D-ribose 1-diphosphate (R01073, EC 2.4.2.18). Catalysed by anthranilate synthase/phosphoribosyltransferase: AFK63_07545.
3) N-(5-Phospho-D-ribosyl)anthranilate <=> 1-(2-Carboxyphenylamino)-1-deoxy-D-ribulose 5-phosphate (R03509, EC 5.3.1.24). Catalysed by indole-3-glycerol phosphate synthase / phosphoribosylanthranilate isomerase: AFK63_07540.
4) 1-(2-Carboxyphenylamino)-1-deoxy-D-ribulose 5-phosphate <=> Indoleglycerol phosphate. 1-(2-Carboxyphenylamino)-1-deoxy-D-ribulose 5-phosphate <=> Indoleglycerol phosphate + CO2 + H2O (R03508, EC 4.1.1.48). Catalysed by indole-3-glycerol phosphate synthase / phosphoribosylanthranilate isomerase: AFK63_07540.
5) Indoleglycerol phosphate <=> L-Tryptophan. L-Serine + Indoleglycerol phosphate <=> L-Tryptophan + D-Glyceraldehyde 3-phosphate + H2O (R02722, EC 4.2.1.20). Catalysed by tryptophan synthase alpha chain: AFK63_07530; tryptophan synthase beta chain: AFK63_07535.

## Reaction sequence 12
1) Acetyl-CoA + Oxaloacetate <=> Citrate. Citrate + CoA <=> Acetyl-CoA + H2O + Oxaloacetate (R00351, EC 2.3.3.1). Catalysed by citrate synthase: gltA (AFK63_12565).
2) Citrate <=> cis-Aconitate. Citrate <=> cis-Aconitate + H2O (R01325, EC 4.2.1.3). Catalysed by aconitate hydratase 2 / 2-methylisocitrate dehydratase: AFK63_14855; aconitate hydratase A / 2-methylisocitrate dehydratase: AFK63_07600.
3) cis-Aconitate <=> Isocitrate. Isocitrate <=> cis-Aconitate + H2O (R01900, EC 4.2.1.3). Catalysed by aconitate hydratase 2 / 2-methylisocitrate dehydratase: AFK63_14855; aconitate hydratase A / 2-methylisocitrate dehydratase: AFK63_07600.
4) Isocitrate <=> Glyoxylate. Isocitrate <=> Succinate + Glyoxylate (R00479, EC 4.1.3.1). Catalysed by isocitrate/methylisocitrate lyase: AFK63_00635.
5) Acetyl-CoA + Glyoxylate <=> (S)-Malate. (S)-Malate + CoA <=> Acetyl-CoA + H2O + Glyoxylate (R00472, EC 2.3.3.9). Catalysed by malate synthase: AFK63_00630.
6) (S)-Malate <=> Oxaloacetate. (S)-Malate + NAD+ <=> Oxaloacetate + NADH + H+ (R00342, EC 1.1.1.37). Catalysed by malate dehydrogenase: AFK63_16635.

## Reaction sequence 13
1) L-Aspartate <=> 4-Phospho-L-aspartate. ATP + L-Aspartate <=> ADP + 4-Phospho-L-aspartate (R00480, EC 2.7.2.4). Catalysed by aspartate kinase: AFK63_00690; bifunctional aspartokinase / homoserine dehydrogenase 1: thrA (AFK63_15360); bifunctional aspartokinase / homoserine dehydrogenase 2: metL (AFK63_17595).
2) 4-Phospho-L-aspartate <=> L-Aspartate 4-semialdehyde. L-Aspartate 4-semialdehyde + Orthophosphate + NADP+ <=> 4-Phospho-L-aspartate + NADPH + H+ (R02291, EC 1.2.1.11). Catalysed by aspartate-semialdehyde dehydrogenase: AFK63_19870.
3) L-Aspartate 4-semialdehyde <=> L-Homoserine. L-Homoserine + NAD+ <=> L-Aspartate 4-semialdehyde + NADH + H+ (R01773, EC 1.1.1.3). Catalysed by bifunctional aspartokinase / homoserine dehydrogenase 1: thrA; bifunctional aspartokinase / homoserine dehydrogenase 2: metL. Alternatively: L-Homoserine + NADP+ <=> L-Aspartate 4-semialdehyde + NADPH + H+ (R01775, EC 1.1.1.3). Catalysed by bifunctional aspartokinase / homoserine dehydrogenase 1: thrA; bifunctional aspartokinase / homoserine dehydrogenase 2: metL.
4) L-Homoserine <=> O-Phospho-L-homoserine. ATP + L-Homoserine <=> ADP + O-Phospho-L-homoserine (R01771, EC 2.7.1.39). Catalysed by homoserine kinase: AFK63_15355.
5) O-Phospho-L-homoserine <=> L-Threonine. O-Phospho-L-homoserine + H2O <=> L-Threonine + Orthophosphate (R01466, EC 4.2.3.1). Catalysed by threonine synthase: AFK63_15350.

## Reaction sequence 14 (genes listed for only part of it)
1) Geranylgeranyl diphosphate <=> Prephytoene diphosphate. 2 Geranylgeranyl diphosphate <=> Diphosphate + Prephytoene diphosphate (R02065, EC 2.5.1.32). Catalysed by 15-cis-phytoene synthase: AFK63_01865.
2) Prephytoene diphosphate <=> 15-cis-Phytoene. Prephytoene diphosphate <=> Diphosphate + 15-cis-Phytoene (R04218, EC 2.5.1.32). Catalysed by 15-cis-phytoene synthase: AFK63_01865.
3) 15-cis-Phytoene <=> 15,9'-dicis-Phytofluene. Reaction R09653. No gene is listed for this step.
4) 15,9'-dicis-Phytofluene <=> 9,15,9'-tricis-zeta-Carotene. Reaction R09654. No gene is listed for this step.
5) 9,15,9'-tricis-zeta-Carotene <=> 9,9'-dicis-zeta-Carotene. Reaction R09655. No gene is listed for this step.
6) 9,9'-dicis-zeta-Carotene <=> 7,9,9'-tricis-Neurosporene. Reaction R09656. No gene is listed for this step.
7) 7,9,9'-tricis-Neurosporene <=> 7,9,7',9'-tetracis-Lycopene. Reaction R09658. No gene is listed for this step.
8) 7,9,7',9'-tetracis-Lycopene <=> Lycopene. Reaction R07512. No gene is listed for this step.
9) From the product of step 2: 15-cis-Phytoene <=> all-trans-Phytofluene. 15-cis-Phytoene + Acceptor <=> all-trans-Phytofluene + Reduced acceptor (R09692, EC 1.3.99.28, 1.3.99.29, 1.3.99.31). Catalysed by phytoene desaturase: AFK63_01870.
10) all-trans-Phytofluene <=> all-trans-zeta-Carotene. all-trans-Phytofluene + Acceptor <=> all-trans-zeta-Carotene + Reduced acceptor (R04787, EC 1.3.99.28, 1.3.99.29, 1.3.99.31). Catalysed by phytoene desaturase: AFK63_01870.
11) all-trans-zeta-Carotene <=> all-trans-Neurosporene. all-trans-zeta-Carotene + Reduced acceptor + Oxygen <=> all-trans-Neurosporene + 2 H2O + Acceptor (R04798, EC 1.3.99.26, 1.3.99.28, 1.3.99.31). Catalysed by phytoene desaturase: AFK63_01870.
12) all-trans-Neurosporene <=> Lycopene. all-trans-Neurosporene + Reduced acceptor + Oxygen <=> Lycopene + Acceptor + 2 H2O (R04800, EC 1.3.99.26, 1.3.99.31). Catalysed by phytoene desaturase: AFK63_01870.

## Reaction sequence 15
1) L-Valine <=> 3-Methyl-2-oxobutanoic acid. Reaction R01214 (AFK63_17435), as in step 5 of reaction sequence 2.
2) 3-Methyl-2-oxobutanoic acid <=> 2-Dehydropantoate. 5,10-Methylenetetrahydrofolate + 3-Methyl-2-oxobutanoic acid + H2O <=> Tetrahydrofolate + 2-Dehydropantoate (R01226, EC 2.1.2.11). Catalysed by 3-methyl-2-oxobutanoate hydroxymethyltransferase: panB (AFK63_14745).
3) 2-Dehydropantoate <=> (R)-Pantoate. (R)-Pantoate + NADP+ <=> 2-Dehydropantoate + NADPH + H+ (R02472, EC 1.1.1.169). Catalysed by 2-dehydropantoate 2-reductase: AFK63_13635.

This pathway is Biosynthesis of secondary metabolites - Cronobacter muytjensii.
KEGG pathway cmw01110
Class: Pathway map
